SRR9220403.asm1 (Gibbons-Lab/2021_microbiome_course_data): Glycine and Serine Metabolism
Organism: an organism or community that the file does not name
17 reactions and 30 genes.
The model file names no subsystems; reactions are grouped by the subsystem or pathway that their identifiers have in BiGG, VMH, KEGG or MetaCyc, so a group may be only a fragment of its pathway.

- 4-Hydroxy-L-threonine <-> Glycolaldehyde + Glycine in the cytosol. 4-hydroxy-L-threonine aldolase, encoded by k141_604_6.
- L-Serine + 5,6,7,8-Tetrahydrofolate <-> Glycine + H2O + 5,10-Methylenetetrahydrofolate in the cytosol. Glycine hydroxymethyltransferase, reversible (EC 2.1.2.1), encoded by k141_682_83 or k141_858_32. Rhea 15481, 15482; KEGG R00945; MetaNetX MNXR100142.
- Acetyl-CoA + Glycine <-> L-2-Amino-3-oxobutanoate + CoA in the cytosol. Glycine C-acetyltransferase (EC 2.3.1.29, 2.3.1.37), encoded by k141_875_46. Rhea 20736, 20737; KEGG R00371; MetaNetX MNXR100313.
- (S)-2-Hydroxyglutarate + NAD+ <-> 2-Oxoglutarate + H+ + NADH in the cytosol. (S)-alpha-hydroxyglutarate dehydrogenase (EC 1.1.1.272, 1.1.1.399), encoded by k141_362_14. MetaNetX MNXR95630.
- NADP+ + D-Serine <-> 2-Aminomalonate semialdehyde + H+ + NADPH in the cytosol. D-serine dehydrogenase, encoded by k141_39_36. Rhea 30107, 30108; MetaNetX MNXR97797.
- NADP+ + L-Serine <-> 2-Aminomalonate semialdehyde + H+ + NADPH in the cytosol. L-serine dehydrogenase (EC 1.1.1.276), encoded by k141_39_36. Rhea 21596, 21597; KEGG R06126; MetaNetX MNXR101242.
- ATP + (R)-Glycerate -> D-Glycerate 2-phosphate + ADP + H+ in the cytosol. Glycerate kinase (EC 2.7.1.165, 2.7.1.31), encoded by k141_229_122 or k141_282_1 or k141_680_26. Rhea 27377, 27378; KEGG R08572; MetaNetX MNXR100329.
- L-Aspartate 4-semialdehyde + H+ + NADH -> L-Homoserine + NAD+ in the cytosol. Homoserine dehydrogenase  NADH   irreversible (EC 1.1.1.3), encoded by k141_18_44. Rhea 15757, 15758; KEGG R01773; MetaNetX MNXR100735.
- 3-Phospho-D-glycerate + NAD+ -> 3-Phosphohydroxypyruvate + H+ + NADH in the cytosol. Phosphoglycerate dehydrogenase (EC 1.1.1.95), encoded by k141_362_14 or k141_703_21 or k141_822_62 or (k141_103_10 and k141_362_14). Rhea 12641, 12642; KEGG R01513; MetaNetX MNXR102527.
- 3-Phosphohydroxypyruvate + L-Glutamate -> 2-Oxoglutarate + O-Phospho-L-serine in the cytosol. Phosphoserine transaminase (EC 2.6.1.52), encoded by k141_89_2. Rhea 14329, 14330; KEGG R04173; MetaNetX MNXR103225.
- H2O + O-Phospho-L-serine -> Phosphate + L-Serine in the cytosol. Phosphoserine phosphatase (L-serine) (EC 3.1.3.3), encoded by k141_436_24 or k141_557_56. Rhea 21208, 21209; KEGG R00582; MetaNetX MNXR103260.
- L-Serine -> Ammonium + Pyruvate in the cytosol. L-serine deaminase (EC 4.3.1.15, 4.3.1.17, 4.3.1.19), encoded by k141_103_122 or k141_209_8 or k141_680_17 or k141_680_22 or k141_700_2 or k141_822_79 or (k141_103_122 and k141_822_79). Rhea 19169, 19170; KEGG R00220, R00223; MetaNetX MNXR104339.
- H2O + O-Phospho-L-serine -> Phosphate + L-Serine in the periplasm. Phospho-L-serine phosphatase (periplasmic) (EC 3.1.3.3), encoded by k141_266_17 or k141_720_35. Rhea 21208, 21209; KEGG R00582; MetaNetX MNXR103260.
- H2O + O2 + Sarcosine -> Formaldehyde + Glycine + Hydrogen peroxide in the cytosol. Sarcosine oxidase (EC 1.5.3.1), encoded by k141_587_21 or k141_682_86. Rhea 13313, 13314; KEGG R00610; MetaNetX MNXR104272.
- D-Serine -> Ammonium + Pyruvate in the cytosol. D-serine deaminase (EC 4.3.1.18), encoded by k141_103_122 or k141_672_6. Rhea 13977, 13978; KEGG R00221; MetaNetX MNXR104338.
- (S)-2-Hydroxyglutarate + O2 -> 2-Oxoglutarate + Hydrogen peroxide in the cytosol. S-2-hydroxyglutarate oxidase, encoded by k141_229_3.
- NAD+ + L-Threonine -> L-2-Amino-3-oxobutanoate + H+ + NADH in the cytosol. L-threonine dehydrogenase (EC 1.1.1.103), encoded by k141_42_11 or k141_875_47. Rhea 13161, 13162; KEGG R01465; MetaNetX MNXR103402.